124 (SBRG/bigg_models): Citric Acid Cycle
Organism: an organism or community that the file does not name
14 reactions and 21 genes.

- 2-Demethylmenaquinol 8 + Fumarate -> Succinate + 2-Demethylmenaquinone 8 in the cytosol. Fumarate reductase (EC 1.3.99.1), encoded by ECABU_c47100 and ECABU_c47110 and ECABU_c47120 and ECABU_c47130.
- Succinate + ATP + CoA <-> Phosphate + Succinyl-CoA + ADP in the cytosol. Succinyl-CoA synthetase (ADP-forming) (EC 6.2.1.5), encoded by ECABU_c07730 and ECABU_c07740.
- H2O + Fumarate <-> L-Malate in the cytosol. Fumarase (EC 4.2.1.2), encoded by ECABU_c18640 or ECABU_c18640 or ECABU_c18630.
- NAD+ + L-Malate <-> H+ + Oxaloacetate + NADH in the cytosol. Malate dehydrogenase (EC 1.1.1.299, 1.1.1.37), encoded by ECABU_c36450.
- Acetyl-CoA + H2O + Oxaloacetate -> H+ + Citrate + CoA in the cytosol. Citrate synthase (EC 2.3.3.1, 2.3.3.16, 2.3.3.3), encoded by ECABU_c07650.
- Citrate <-> H2O + cis-Aconitate in the cytosol. Aconitase (half-reaction A, Citrate hydro-lyase) (EC 4.2.1.3), encoded by ECABU_c01310 or ECABU_c15590.
- H2O + cis-Aconitate <-> Isocitrate in the cytosol. Aconitase (half-reaction B, Isocitrate hydro-lyase) (EC 4.2.1.3), encoded by ECABU_c01310 or ECABU_c15590.
- NADP+ + Isocitrate <-> NADPH + CO2 + 2-Oxoglutarate in the cytosol. Isocitrate dehydrogenase (NADP) (EC 1.1.1.42), encoded by ECABU_c13500.
- 2-Oxoglutarate + NAD+ + CoA -> CO2 + Succinyl-CoA + NADH in the cytosol. 2-Oxogluterate dehydrogenase (EC 1.2.1.52, 1.2.4.2, 1.8.1.4), encoded by ECABU_c01290 and ECABU_c07710 and ECABU_c07720.
- Citrate -> Acetate + Oxaloacetate in the cytosol. Citrate lyase (EC 4.1.3.6), encoded by (ECABU_c06660 and ECABU_c06680 and ECABU_c06690) and ECABU_c06650.
- O2 + L-Malate <-> Hydrogen peroxide + Oxaloacetate in the cytosol. Malate oxidase (EC 1.1.5.4), no gene assigned.
- L-Malate + Ubiquinone-8 -> Oxaloacetate + Ubiquinol-8 in the cytosol. Malate dehydrogenase (ubiquinone 8 as acceptor), encoded by ECABU_c25450.
- Menaquinone 8 + L-Malate -> Menaquinol 8 + Oxaloacetate in the cytosol. Malate dehydrogenase (menaquinone 8 as acceptor), encoded by ECABU_c25450.
- Menaquinol 8 + Fumarate -> Succinate + Menaquinone 8 in the cytosol. Fumarate reductase, encoded by ECABU_c47100 and ECABU_c47110 and ECABU_c47120 and ECABU_c47130.

Genes: ECABU_c01310, ECABU_c15590, ECABU_c01290, ECABU_c07710, ECABU_c07720, ECABU_c06660, ECABU_c06680, ECABU_c06690, ECABU_c06650, ECABU_c07650, ECABU_c47100, ECABU_c47110, ECABU_c47120, ECABU_c47130, ECABU_c18640, ECABU_c18630, ECABU_c13500, ECABU_c36450, ECABU_c25450, ECABU_c07730, ECABU_c07740